# Cardiolipin Biosynthesis CL(14:0/22:5(4Z,7Z,10Z,13Z,16Z)/18:0/22:6(4Z,7Z,10Z,13Z,16Z,19Z)) (SMP0661621)

Organism: Rattus norvegicus
Category: Metabolite Pathway / Metabolic

## Summary
Cardiolipin (CL) is an important component of the inner mitochondrial membrane where it constitutes about 20% of the total lipid composition. It is essential for the optimal function of numerous enzymes that are involved in mitochondrial energy metabolism (Wikipedia). Cardiolipin biosynthesis occurs mainly in the mitochondria, but there also exists an alternative synthesis route for CDP-diacylglycerol that takes place in the endoplasmic reticulum. This second route may supplement this pathway. All membrane-localized enzymes are coloured dark green in the image. First, dihydroxyacetone phosphate (or glycerone phosphate) from glycolysis is used by the cytosolic enzyme glycerol-3-phosphate dehydrogenase [NAD(+)] to synthesize sn-glycerol 3-phosphate. Second, the mitochondrial outer membrane enzyme glycerol-3-phosphate acyltransferase esterifies an acyl-group to the sn-1 position of sn-glycerol 3-phosphate to form 1-acyl-sn-glycerol 3-phosphate (lysophosphatidic acid or LPA). Third, the enzyme 1-acyl-sn-glycerol-3-phosphate acyltransferase converts LPA into phosphatidic acid (PA or 1,2-diacyl-sn-glycerol 3-phosphate) by esterifying an acyl-group to the sn-2 position of the glycerol backbone. PA is then transferred to the inner mitochondrial membrane to continue cardiolipin synthesis. Fourth, magnesium-dependent phosphatidate cytidylyltransferase catalyzes the conversion of PA into CDP-diacylglycerol. Fifth, CDP-diacylglycerol--glycerol-3-phosphate 3-phosphatidyltransferase synthesizes phosphatidylglycerophosphate (PGP). Sixth, phosphatidylglycerophosphatase and protein-tyrosine phosphatase dephosphorylates PGP to form phosphatidylglycerol (PG). Last, cardiolipin synthase catalyzes the synthesis of cardiolipin by transferring a phosphatidyl group from a second CDP-diacylglycerol to PG. It requires a divalent metal cation cofactor.

## References
PMID 15057822, PMID 22673903, PMID 15489334, PMID 15632090